One subsystem of Phycisphaera-mikurensis (paromita98/RECONSTRUCTION-OF-GENOME-SCALE-METABOLIC-MODEL), a genome-scale metabolic model of Phycisphaera mikurensis: 3 reactions and 1 gene.

1. 3-oxoadipate:NAD+ oxidoreductase, EC 1.3.1.32
   H+ + NADH + Maleylacetate => NAD + 3-Oxoadipate  (cytosol)
   Genes: NC_017080_1_3040676_3042100

2. 3-oxoadipate:NADP+ oxidoreductase, EC 1.3.1.32
   H+ + NADPH + Maleylacetate => NADP + 3-Oxoadipate  (cytosol)
   Genes: NC_017080_1_3040676_3042100

3. maleylacetate reductase, EC 1.3.1.32
   H+ + NADH + 5-Methylmaleylacetate => NAD + 2-Methyl-3-oxoadipate  (cytosol)
   Genes: NC_017080_1_3040676_3042100

Subsystem: resorcinol degradation